One subsystem of Brevibacterium casei S18 (Tharos-ux/miscoto_tp), a genome-scale metabolic model of Brevibacterium casei S18: 12 reactions and 13 genes.

1. N-acetylneuraminate synthase, EC 2.5.1.56, 4.1.3.19
   H2O + Phosphoenolpyruvate + N-acetyl-D-mannosamine -> phosphate + N-acetylneuraminate  (cytosol)
   Genes: g.25726.CDS.317

2. CMP sialic acid synthase, EC 2.7.7.43
   N-acetylneuraminate + CTP -> Diphosphate + CMP-N-acetyl-beta-neuraminate(2-)  (cytosol)
   Genes: g.25726.CDS.780

3. Hexosaminidase, EC 3.2.1.52
   H2O + N,N-diacetylchitobiose <-> 2 N-acetyl-D-glucosamine  (cytosol)
   Genes: g.25726.CDS.89

4. N-acetylmannosamine 6-phosphate epimerase, EC 5.1.3.9
   N-acetyl-D-mannosamine 6-phosphate(2-) <-> N-acetyl-D-glucosamine 6-phosphate(2-)  (cytosol)
   Genes: g.25726.CDS.1602

5. N-acetylglucosamine-6-phosphate deacetylase, EC 3.5.1.25
   H2O + N-acetyl-D-glucosamine 6-phosphate(2-) -> acetate + D-Glucosamine 6-phosphate  (cytosol)
   Genes: g.25726.CDS.1886 or g.25726.CDS.593

6. glucosamine-6-phosphate deaminase, EC 3.5.99.6
   H2O + D-Glucosamine 6-phosphate -> Ammonium + D-Fructose 6-phosphate  (cytosol)
   Genes: g.25726.CDS.1238

7. glutamine-fructose-6-phosphate transaminase, EC 2.6.1.16
   L-glutamine + D-Fructose 6-phosphate -> L-glutamate(1-) + D-Glucosamine 6-phosphate  (cytosol)
   Genes: 1229781.4.peg.781

8. CDPglucose 4,6-hydro-lyase, EC 4.2.1.45
   CDPglucose -> H2O + CDP-4-dehydro-6-deoxy-D-glucose  (cytosol)
   Genes: g.25726.CDS.1785

9. UDP-N-acetylglucosamine diphosphorylase, EC 2.7.7.23
   H+ + UTP + N-Acetyl-D-glucosamine 1-phosphate -> Diphosphate + UDP-N-acetyl-alpha-D-glucosamine(2-)  (cytosol)
   Genes: 1229781.4.peg.25

10. UDP-N-acetylglucosamine 4-epimerase, EC 5.1.3.7
   UDP-N-acetyl-alpha-D-glucosamine(2-) <-> UDP-N-acetyl-D-galactosamine(2-)  (cytosol)
   Genes: g.25726.CDS.894

11. UDP-N-acetylglucosamine acyltransferase, EC 2.3.1.129
   (R)-3-Hydroxytetradecanoyl-[acyl-carrier protein] + UDP-N-acetyl-alpha-D-glucosamine(2-) <-> acyl carrier protein + UDP-3-O-(3-hydroxytetradecanoyl)-N-acetylglucosamine  (cytosol)
   Genes: unknown gene

12. UDP-N-acetylglucosamine 1-carboxyvinyltransferase (EC 2.5.1.7)
   UDP-N-acetyl-alpha-D-glucosamine(2-) + Phosphoenolpyruvate <-> phosphate + UDP-N-acetyl-3-O-(1-carboxyvinyl)-D-glucosamine  (cytosol)
   Genes: g.25726.CDS.1570 or g.25726.CDS.585

Genes: g.25726.CDS.317, g.25726.CDS.1886, g.25726.CDS.593, g.25726.CDS.89, g.25726.CDS.1602, g.25726.CDS.1785, g.25726.CDS.780, g.25726.CDS.1238, 1229781.4.peg.781, g.25726.CDS.894, g.25726.CDS.1570, g.25726.CDS.585, 1229781.4.peg.25

Subsystem: Aminosugar metabolism